Pathway: Metabolic pathways - Tetrahymena thermophila (part 4 of 6)
KEGG pathway tet01100
Organism: Tetrahymena thermophila (Eukaryotes > Protists > Alveolates > Ciliates)
Derived from the reference map by orthology, which does not show that the pathway is active here.

Further reactions:
  (Glc)3 (GlcNAc)2 (Man)9 (PP-Dol)1 + Protein asparagine <=> Dolichyl diphosphate + (Glc)3 (GlcNAc)2 (Man)9 (Asn)1. Protein asparagine + G00008 <=> Dolichyl diphosphate + G00009 (R05976, EC 2.4.99.18). Catalysed by dolichyl-diphosphooligosaccharide---protein glycosyltransferase: TTHERM_00877020; dolichyl-diphosphooligosaccharide---protein glycosyltransferase subunit 1 (ribophorin I): TTHERM_00043890; dolichyl-diphosphooligosaccharide---protein glycosyltransferase subunit 2 (ribophorin II): TTHERM_01097950; dolichyl-diphosphooligosaccharide---protein glycosyltransferase subunit DAD1/OST2: TTHERM_00411530; dolichyl-diphosphooligosaccharide---protein glycosyltransferase subunit DDOST/WBP1: TTHERM_00772030.
  ADP + Orthophosphate <=> ATP + H2O. ATP + H2O <=> ADP + Orthophosphate (R00086, EC 3.6.1.5). Catalysed by apyrase: TTHERM_00129300, TTHERM_00684480, TTHERM_01256510.
  Malonyl-[acyl-carrier protein] + Hexadecanoyl-[acp] <=> 3-Oxostearoyl-[acp]. Hexadecanoyl-[acp] + Malonyl-[acyl-carrier protein] <=> 3-Oxostearoyl-[acp] + Acyl-carrier protein + CO2 (R07762, EC 2.3.1.179). Catalysed by 3-oxoacyl-[acyl-carrier-protein] synthase II: TTHERM_00192050.
  Octanoic acid <=> [Lipoyl-carrier protein E2]-N6-octanoyl-L-lysine. ATP + Octanoic acid + Lipoyl-carrier protein E2 <=> [Lipoyl-carrier protein E2]-N6-octanoyl-L-lysine + AMP + Diphosphate (R12429, EC 6.3.1.20). Catalysed by lipoate---protein ligase: TTHERM_00535630, TTHERM_01075670.
  Hexadecanoic acid <=> Palmitoyl-CoA. Palmitoyl-CoA + H2O <=> CoA + Hexadecanoic acid (R01274, EC 3.1.2.22). Catalysed by palmitoyl-protein thioesterase: TTHERM_00591650.
  Palmitoyl-CoA + Retinol <=> CoA + Retinyl palmitate (R02367, EC 2.3.1.76). Catalysed by diacylglycerol O-acyltransferase 1: TTHERM_00046260.
  Links Retinol and Retinyl ester. Acyl-CoA + Retinol <=> CoA + Retinyl ester (R02366, EC 2.3.1.76). Catalysed by diacylglycerol O-acyltransferase 1: TTHERM_00046260.
  11-cis-Retinol <=> 11-cis-Retinyl palmitate. Palmitoyl-CoA + 11-cis-Retinol <=> CoA + 11-cis-Retinyl palmitate (R08381, EC 2.3.1.76). Catalysed by diacylglycerol O-acyltransferase 1: TTHERM_00046260.
  Retinol <=> Retinal. Retinol + NADP+ <=> Retinal + NADPH + H+ (R08379, EC 1.1.1.300, 1.1.1.-). Catalysed by dehydrogenase/reductase SDR family member 4: TTHERM_00011540.
  CoA <=> Acyl-carrier protein. CoA + Apo-[acyl-carrier protein] <=> Adenosine 3',5'-bisphosphate + Acyl-carrier protein (R01625, EC 2.7.8.7). Catalysed by holo-[acyl-carrier protein] synthase: TTHERM_00485960.
  Acetoacetyl-CoA <=> Acetoacetate. Succinyl-CoA + Acetoacetate <=> Succinate + Acetoacetyl-CoA (R00410, EC 2.8.3.5). Catalysed by 3-oxoacid CoA-transferase: TTHERM_00147510, TTHERM_00442180.
  Episterol <=> 5,7,24(28)-Ergostatrienol. Episterol + 2 Ferrocytochrome b5 + Oxygen + 2 H+ <=> 5,7,24(28)-Ergostatrienol + 2 Ferricytochrome b5 + 2 H2O (R07505). Catalysed by Delta7-sterol 5-desaturase: TTHERM_00446080, TTHERM_00758950, TTHERM_01194720.
  Carnosine <=> beta-Alanyl-N(pi)-methyl-L-histidine. S-Adenosyl-L-methionine + Carnosine <=> S-Adenosyl-L-homocysteine + beta-Alanyl-N(pi)-methyl-L-histidine (R02144, EC 2.1.1.22). Catalysed by carnosine N-methyltransferase: TTHERM_00670350.
  Propanoyl-CoA <=> 2-Methylacetoacetyl-CoA. Propanoyl-CoA + Acetyl-CoA <=> CoA + 2-Methylacetoacetyl-CoA (R00927, EC 2.3.1.16). Catalysed by acetyl-CoA acyltransferase 1: TTHERM_00899460.
  Propanoyl-CoA <=> Enzyme N6-(S-propyldihydrolipoyl)lysine. Propanoyl-CoA + Enzyme N6-(dihydrolipoyl)lysine <=> CoA + Enzyme N6-(S-propyldihydrolipoyl)lysine (R10998, EC 2.3.1.168). Catalysed by 2-oxoisovalerate dehydrogenase E2 component (dihydrolipoyl transacylase): TTHERM_00794540.
  2-Oxoglutaramate <=> 2-Oxoglutarate. 2-Oxoglutaramate + H2O <=> 2-Oxoglutarate + Ammonia (R00269, EC 3.5.1.3). Catalysed by omega-amidase: TTHERM_00239150.
  L-Glutamate <=> (S)-1-Pyrroline-5-carboxylate. (S)-1-Pyrroline-5-carboxylate + NAD+ + 2 H2O <=> L-Glutamate + NADH + H+ (R00707, EC 1.2.1.88). Catalysed by 1-pyrroline-5-carboxylate dehydrogenase: TTHERM_00822160.
  2-Oxoglutarate <=> L-Glutamate. L-Glutamate + NAD+ + H2O <=> 2-Oxoglutarate + Ammonia + NADH + H+ (R00243, EC 1.4.1.3). Catalysed by glutamate dehydrogenase (NAD(P)+): TTHERM_00787250, TTHERM_01048110, TTHERM_01049200.
  (4R)-4-Hydroxy-2-oxoglutarate <=> L-erythro-4-Hydroxyglutamate. L-erythro-4-Hydroxyglutamate + 2-Oxoglutarate <=> (4R)-4-Hydroxy-2-oxoglutarate + L-Glutamate (R05052, EC 2.6.1.1). Catalysed by aspartate aminotransferase, cytoplasmic: TTHERM_01369760; aspartate aminotransferase, mitochondrial: TTHERM_00192090.
  L-erythro-4-Hydroxyglutamate <=> L-1-Pyrroline-3-hydroxy-5-carboxylate. L-1-Pyrroline-3-hydroxy-5-carboxylate + NAD+ + 2 H2O <=> L-erythro-4-Hydroxyglutamate + NADH + H+ (R04444, EC 1.2.1.88). Catalysed by 1-pyrroline-5-carboxylate dehydrogenase: TTHERM_00822160.
  L-erythro-4-Hydroxyglutamate <=> L-1-Pyrroline-3-hydroxy-5-carboxylate. L-1-Pyrroline-3-hydroxy-5-carboxylate + NADP+ + 2 H2O <=> L-erythro-4-Hydroxyglutamate + NADPH + H+ (R04445, EC 1.2.1.88). Catalysed by 1-pyrroline-5-carboxylate dehydrogenase: TTHERM_00822160.
  L-erythro-4-Hydroxyglutamate <=> L-4-Hydroxyglutamate semialdehyde. L-erythro-4-Hydroxyglutamate + NADH + H+ <=> L-4-Hydroxyglutamate semialdehyde + NAD+ + H2O (R05051, EC 1.2.1.88). Catalysed by 1-pyrroline-5-carboxylate dehydrogenase: TTHERM_00822160.
  Pyridoxine <=> Pyridoxine phosphate. Pyridoxine + Orthophosphate <=> Pyridoxine phosphate + H2O (R01911, EC 3.1.3.74). Catalysed by pyridoxal phosphate phosphatase PHOSPHO2: TTHERM_00136300, TTHERM_00326940.
  Glycine <=> L-2-Amino-3-oxobutanoic acid. Acetyl-CoA + Glycine <=> CoA + L-2-Amino-3-oxobutanoic acid (R00371, EC 2.3.1.29). Catalysed by glycine C-acetyltransferase: TTHERM_01107480.
  Acetaldehyde <=> Acetate. Acetaldehyde + NAD+ + H2O <=> Acetate + NADH + H+ (R00710, EC 1.2.1.3). Catalysed by aldehyde dehydrogenase (NAD+): TTHERM_00405530, TTHERM_00530250, TTHERM_00729250; aldehyde dehydrogenase family 7 member A1: TTHERM_00678220.
  Acetyl phosphate <=> Acetate. Acetyl phosphate + H2O <=> Acetate + Orthophosphate (R00317, EC 3.6.1.7). Catalysed by acylphosphatase: TTHERM_00561809.
  Pyruvate <=> Acetyl-CoA. Pyruvate + CoA + NAD+ <=> Acetyl-CoA + CO2 + NADH + H+ (R00209, EC 1.2.1.104). Catalysed by pyruvate dehydrogenase E1 component subunit alpha: TTHERM_00193230; pyruvate dehydrogenase E1 component subunit beta: TTHERM_000784559, TTHERM_00979780; dihydrolipoyl dehydrogenase: TTHERM_00043870; pyruvate dehydrogenase E2 component (dihydrolipoyllysine-residue acetyltransferase): TTHERM_00530750.
  Pyruvate <=> (R)-Lactate. (R)-Lactate + NAD+ <=> Pyruvate + NADH + H+ (R00704, EC 1.1.1.28). Catalysed by D-lactate dehydrogenase: TTHERM_01014570.
  Pyruvate <=> L-Cysteine. L-Cysteine + H2O <=> Hydrogen sulfide + Pyruvate + Ammonia (R00782, EC 4.4.1.1, 4.4.1.13). Catalysed by kynurenine---oxoglutarate transaminase / cysteine-S-conjugate beta-lyase / glutamine---phenylpyruvate transaminase: TTHERM_00140940; cystathionine gamma-lyase: TTHERM_00052400.
  L-Cystine <=> Thiocysteine. L-Cystine + H2O <=> Pyruvate + Ammonia + Thiocysteine (R02408, EC 4.4.1.1, 4.4.1.13). Catalysed by kynurenine---oxoglutarate transaminase / cysteine-S-conjugate beta-lyase / glutamine---phenylpyruvate transaminase: TTHERM_00140940; cystathionine gamma-lyase: TTHERM_00052400.
  L-Cysteate <=> 3-Sulfopyruvate. L-Cysteate + 2-Oxoglutarate <=> 3-Sulfopyruvate + L-Glutamate (R02433, EC 2.6.1.1). Catalysed by aspartate aminotransferase, cytoplasmic: TTHERM_01369760; aspartate aminotransferase, mitochondrial: TTHERM_00192090.
  Pyruvate <=> Mercaptopyruvate. Mercaptopyruvate + Thioredoxin <=> Hydrogen sulfide + Pyruvate + Thioredoxin disulfide (R03105, EC 2.8.1.2). Catalysed by thiosulfate/3-mercaptopyruvate sulfurtransferase: TTHERM_00920760.
  3-Sulfinylpyruvate <=> 3-Sulfino-L-alanine. 3-Sulfino-L-alanine + 2-Oxoglutarate <=> 3-Sulfinylpyruvate + L-Glutamate (R02619, EC 2.6.1.1). Catalysed by aspartate aminotransferase, cytoplasmic: TTHERM_01369760; aspartate aminotransferase, mitochondrial: TTHERM_00192090.
  L-Cysteine + [Enzyme]-cysteine <=> [Enzyme]-S-sulfanylcysteine. [Enzyme]-cysteine + L-Cysteine <=> [Enzyme]-S-sulfanylcysteine + L-Alanine (R07460, EC 2.8.1.7). Catalysed by cysteine desulfurase: TTHERM_00085100, TTHERM_00418550.
  Mercaptopyruvate <=> L-Cysteine. L-Cysteine + 2-Oxoglutarate <=> Mercaptopyruvate + Glutamate (R00896, EC 2.6.1.1). Catalysed by aspartate aminotransferase, cytoplasmic: TTHERM_01369760; aspartate aminotransferase, mitochondrial: TTHERM_00192090.
  Phosphoenolpyruvate <=> Pyruvate. Nucleoside triphosphate + Pyruvate <=> NDP + Phosphoenolpyruvate (R02320, EC 2.7.1.40). Catalysed by pyruvate kinase: TTHERM_00118600, TTHERM_00145990, TTHERM_01016110, TTHERM_01205300.
  2-Oxoglutarate <=> Succinyl-CoA. 2-Oxoglutarate + CoA + NAD+ <=> Succinyl-CoA + CO2 + NADH + H+ (R08549, EC 1.2.1.105). Catalysed by 2-oxoglutarate dehydrogenase E1 component: TTHERM_00193640, TTHERM_00268070; dihydrolipoyl dehydrogenase: TTHERM_00043870; 2-oxoglutarate dehydrogenase E2 component (dihydrolipoamide succinyltransferase): TTHERM_00105450.
  Zymosterol <=> 5alpha-Cholesta-7,24-dien-3beta-ol (R04804, EC 5.3.3.5). Catalysed by cholestenol Delta-isomerase: TTHERM_00600440.
  2-Methylprop-2-enoyl-CoA <=> (S)-3-Hydroxyisobutyryl-CoA. 2-Methylprop-2-enoyl-CoA + H2O <=> (S)-3-Hydroxyisobutyryl-CoA (R04224, EC 4.2.1.17). Catalysed by enoyl-CoA hydratase: TTHERM_00055990.
  (S)-3-Hydroxyisobutyryl-CoA <=> (S)-3-Hydroxyisobutyrate. (S)-3-Hydroxyisobutyryl-CoA + H2O <=> CoA + (S)-3-Hydroxyisobutyrate (R05064, EC 3.1.2.4). Catalysed by 3-hydroxyisobutyryl-CoA hydrolase: TTHERM_00214740, TTHERM_00237260.
  (S)-3-Hydroxyisobutyrate <=> (S)-Methylmalonate semialdehyde. (S)-3-Hydroxyisobutyrate + NAD+ <=> (S)-Methylmalonate semialdehyde + NADH + H+ (R05066, EC 1.1.1.31). Catalysed by 3-hydroxyisobutyrate dehydrogenase: TTHERM_01123840.
  (S)-Methylmalonate semialdehyde <=> Propanoyl-CoA. (S)-Methylmalonate semialdehyde + CoA + NAD+ <=> Propanoyl-CoA + CO2 + NADH + H+ (R00935, EC 1.2.1.27). Catalysed by malonate-semialdehyde dehydrogenase (acetylating) / methylmalonate-semialdehyde dehydrogenase: TTHERM_00299840.
  (S)-Methylmalonate semialdehyde <=> Methylmalonate. (S)-Methylmalonate semialdehyde + NAD+ + H2O <=> Methylmalonate + NADH + H+ (R03869, EC 1.2.1.3). Catalysed by aldehyde dehydrogenase (NAD+): TTHERM_00405530, TTHERM_00530250, TTHERM_00729250; aldehyde dehydrogenase family 7 member A1: TTHERM_00678220.
  2-Methylpropanoyl-CoA <=> [Dihydrolipoyllysine-residue (2-methylpropanoyl)transferase] S-(2-methylpropanoyl)dihydrolipoyllysine. 2-Methylpropanoyl-CoA + Enzyme N6-(dihydrolipoyl)lysine <=> CoA + [Dihydrolipoyllysine-residue (2-methylpropanoyl)transferase] S-(2-methylpropanoyl)dihydrolipoyllysine (R02662, EC 2.3.1.168). Catalysed by 2-oxoisovalerate dehydrogenase E2 component (dihydrolipoyl transacylase): TTHERM_00794540.
  (9Z,12Z,15Z)-Octadecatrienoic acid <=> Phosphatidylcholine. Phosphatidylcholine + H2O <=> 1-Acyl-sn-glycero-3-phosphocholine + (9Z,12Z,15Z)-Octadecatrienoic acid (R07859, EC 3.1.1.4). Catalysed by TAG lipase / steryl ester hydrolase / phospholipase A2 / LPA acyltransferase: TTHERM_00548040, TTHERM_00825330.
  Phosphatidylcholine <=> Phosphatidate. Phosphatidylcholine + H2O <=> Phosphatidate + Choline (R01310, EC 3.1.4.4). Catalysed by phospholipase D1/2: TTHERM_00048790, TTHERM_00187130, TTHERM_00327420, TTHERM_00827020.
  Phenylpyruvate <=> 2-Hydroxyphenylacetate. Phenylpyruvate + Oxygen <=> 2-Hydroxyphenylacetate + CO2 (R01372, EC 1.13.11.27). Catalysed by 4-hydroxyphenylpyruvate dioxygenase: TTHERM_00678260.
  3-Fumarylpyruvate <=> Fumarate + Pyruvate. 3-Fumarylpyruvate + H2O <=> Fumarate + Pyruvate (R01085, EC 3.7.1.5). Catalysed by acylpyruvate hydrolase: TTHERM_00134770, TTHERM_00294700, TTHERM_00355270.
  L-Phenylalanine <=> Phenethylamine. L-Phenylalanine <=> Phenethylamine + CO2 (R00699, EC 4.1.1.28). Catalysed by aromatic-L-amino-acid/L-tryptophan decarboxylase: TTHERM_00929550.
  L-Phenylalanine <=> L-Tyrosine. Tetrahydrobiopterin + L-Phenylalanine + Oxygen <=> Dihydrobiopterin + L-Tyrosine + H2O (R01795, EC 1.14.16.1). Catalysed by phenylalanine-4-hydroxylase: TTHERM_00829460, TTHERM_00997520.
  GMP <=> GDP. GDP + H2O <=> GMP + Orthophosphate (R00328, EC 3.6.1.5). Catalysed by apyrase: TTHERM_00129300, TTHERM_00684480, TTHERM_01256510.
  GDP <=> GTP. GTP + H2O <=> GDP + Orthophosphate (R00335, EC 3.6.1.5). Catalysed by apyrase: TTHERM_00129300, TTHERM_00684480, TTHERM_01256510.
  Guanosine 3'-diphosphate 5'-triphosphate <=> Guanosine 3',5'-bis(diphosphate). Guanosine 3'-diphosphate 5'-triphosphate + H2O <=> Guanosine 3',5'-bis(diphosphate) + Orthophosphate (R03409, EC 3.6.1.11). Catalysed by exopolyphosphatase: TTHERM_00500880.
  GDP <=> GTP. GTP + Pyruvate <=> GDP + Phosphoenolpyruvate (R00430, EC 2.7.1.40). Catalysed by pyruvate kinase: TTHERM_00118600, TTHERM_00145990, TTHERM_01016110, TTHERM_01205300.
  3',5'-Cyclic GMP <=> GMP. 3',5'-Cyclic GMP + H2O <=> GMP (R01234, EC 3.1.4.17). Catalysed by calcium/calmodulin-dependent 3',5'-cyclic nucleotide phosphodiesterase: TTHERM_00653840; retinal rod rhodopsin-sensitive cGMP 3',5'-cyclic phosphodiesterase subunit delta: TTHERM_00069370.
  Xanthosine 5'-phosphate <=> Xanthosine. Xanthosine 5'-phosphate + H2O <=> Xanthosine + Orthophosphate (R02719, EC 3.1.3.5). Catalysed by 5'-nucleotidase: TTHERM_00077120, TTHERM_00105640, TTHERM_00149320.
  dGTP <=> dGMP. dGTP + H2O <=> dGMP + Diphosphate (R01855, EC 3.6.1.-). Catalysed by XTP/dITP diphosphohydrolase: TTHERM_00041460, TTHERM_00624470.
  Deoxyguanosine <=> dGMP. dGMP + H2O <=> Deoxyguanosine + Orthophosphate (R01968, EC 3.1.3.5, 3.1.3.89). Catalysed by 5'-nucleotidase: TTHERM_00077120, TTHERM_00105640, TTHERM_00149320; 5'-deoxynucleotidase: TTHERM_00474740.
  Dihydrofolate <=> Folate. Dihydrofolate + NAD+ <=> Folate + NADH + H+ (R02235, EC 1.5.1.3). Catalysed by dihydrofolate reductase / thymidylate synthase: TTHERM_00312120.
  Folate <=> Tetrahydrofolate. Tetrahydrofolate + 2 NAD+ <=> Folate + 2 NADH + 2 H+ (R00937, EC 1.5.1.3). Catalysed by dihydrofolate reductase / thymidylate synthase: TTHERM_00312120.
  Tetrahydrofolate <=> 10-Formyltetrahydrofolate. L-Methionyl-tRNA + 10-Formyltetrahydrofolate <=> Tetrahydrofolate + N-Formylmethionyl-tRNA (R03940, EC 2.1.2.9). Catalysed by methionyl-tRNA formyltransferase: TTHERM_001035719.
  Folate <=> Tetrahydrofolate. Tetrahydrofolate + 2 NADP+ <=> Folate + 2 NADPH + 2 H+ (R00940, EC 1.5.1.3). Catalysed by dihydrofolate reductase / thymidylate synthase: TTHERM_00312120.
  Dihydrofolate <=> Folate. Dihydrofolate + NADP+ <=> Folate + NADPH + H+ (R02236, EC 1.5.1.3). Catalysed by dihydrofolate reductase / thymidylate synthase: TTHERM_00312120.
  Thiosulfate <=> Sulfite. Thiosulfate + Cyanide ion <=> Sulfite + Thiocyanate (R01931, EC 2.8.1.1). Catalysed by thiosulfate/3-mercaptopyruvate sulfurtransferase: TTHERM_00920760.
  Sulfate <=> Adenylyl sulfate. ADP + Sulfate <=> Orthophosphate + Adenylyl sulfate (R00530, EC 2.7.7.5). Catalysed by sulfate adenylyltransferase (ADP) / ATP adenylyltransferase: TTHERM_00658840.
  Adenylyl sulfate <=> P1,P4-Bis(5'-adenosyl)tetraphosphate. Adenylyl sulfate + ATP <=> Sulfate + P1,P4-Bis(5'-adenosyl)tetraphosphate (R01618, EC 2.7.7.53). Catalysed by sulfate adenylyltransferase (ADP) / ATP adenylyltransferase: TTHERM_00658840.
  ADP <=> AMP. ADP + H2O <=> AMP + Orthophosphate (R00122, EC 3.6.1.5). Catalysed by apyrase: TTHERM_00129300, TTHERM_00684480, TTHERM_01256510.
  AMP <=> Adenine. AMP + Diphosphate <=> Adenine + 5-Phospho-alpha-D-ribose 1-diphosphate (R00190, EC 2.4.2.7). Catalysed by adenine phosphoribosyltransferase: TTHERM_00011180.
  P1,P4-Bis(5'-adenosyl)tetraphosphate <=> ADP. ADP + ATP <=> Orthophosphate + P1,P4-Bis(5'-adenosyl)tetraphosphate (R00126, EC 2.7.7.53). Catalysed by sulfate adenylyltransferase (ADP) / ATP adenylyltransferase: TTHERM_00658840.
  P1,P4-Bis(5'-adenosyl)tetraphosphate <=> ATP. P1,P4-Bis(5'-adenosyl)tetraphosphate + H2O <=> ATP + AMP (R00184, EC 3.6.1.17). Catalysed by bis(5'-nucleosidyl)-tetraphosphatase: TTHERM_000498260.
  3',5'-Cyclic AMP <=> AMP. 3',5'-Cyclic AMP + H2O <=> AMP (R00191, EC 3.1.4.17, 3.1.4.53). Catalysed by cAMP-specific phosphodiesterase 4: TTHERM_00069320, TTHERM_00137830, TTHERM_00148930, TTHERM_00338249, TTHERM_00387020; calcium/calmodulin-dependent 3',5'-cyclic nucleotide phosphodiesterase: TTHERM_00653840.
  dATP <=> dADP. dATP + Pyruvate <=> dADP + Phosphoenolpyruvate (R01138, EC 2.7.1.40). Catalysed by pyruvate kinase: TTHERM_00118600, TTHERM_00145990, TTHERM_01016110, TTHERM_01205300.
  dADP <=> dAMP. ATP + dAMP <=> ADP + dADP (R01547, EC 2.7.4.3). Catalysed by adenylate kinase: TTHERM_000569069, TTHERM_00227800, TTHERM_00455540, TTHERM_00558060, TTHERM_00727630, TTHERM_01001570; adenylate/nucleoside-diphosphate kinase: TTHERM_00148750.
  dAMP <=> Deoxyadenosine. dAMP + H2O <=> Deoxyadenosine + Orthophosphate (R02088, EC 3.1.3.5, 3.1.3.89). Catalysed by 5'-nucleotidase: TTHERM_00077120, TTHERM_00105640, TTHERM_00149320; 5'-deoxynucleotidase: TTHERM_00474740.
  Deoxyadenosine <=> Deoxyinosine. Deoxyadenosine + H2O <=> Deoxyinosine + Ammonia (R02556, EC 3.5.4.4). Catalysed by adenosine deaminase CECR1: TTHERM_00445940, TTHERM_00727830.
  Hydrogen sulfide <=> S-Sulfanylglutathione. Hydrogen sulfide + Glutathione + Quinone <=> S-Sulfanylglutathione + Hydroquinone (R11929, EC 1.8.5.8). Catalysed by eukaryotic sulfide quinone oxidoreductase: TTHERM_01513260.
  1-(5'-Phosphoribosyl)-5-amino-4-imidazolecarboxamide <=> 5-Amino-4-imidazolecarboxyamide. 1-(5'-Phosphoribosyl)-5-amino-4-imidazolecarboxamide + Diphosphate <=> 5-Amino-4-imidazolecarboxyamide + 5-Phospho-alpha-D-ribose 1-diphosphate (R04378, EC 2.4.2.7). Catalysed by adenine phosphoribosyltransferase: TTHERM_00011180.
  Dimethylallyl diphosphate <=> tRNA containing 6-isopentenyladenosine. Dimethylallyl diphosphate + tRNA adenine <=> Diphosphate + tRNA containing 6-isopentenyladenosine (R01122, EC 2.5.1.75). Catalysed by tRNA dimethylallyltransferase: TTHERM_00255600.
  3-Methyl-2-oxobutanoic acid <=> [Dihydrolipoyllysine-residue (2-methylpropanoyl)transferase] S-(2-methylpropanoyl)dihydrolipoyllysine. 3-Methyl-2-oxobutanoic acid + Enzyme N6-(lipoyl)lysine <=> [Dihydrolipoyllysine-residue (2-methylpropanoyl)transferase] S-(2-methylpropanoyl)dihydrolipoyllysine + CO2 (R01701, EC 1.2.4.4). Catalysed by 2-oxoisovalerate dehydrogenase E1 component subunit alpha: TTHERM_00325580; 2-oxoisovalerate dehydrogenase E1 component subunit beta: TTHERM_00704010.
  2-Oxobutanoate <=> 2-(alpha-Hydroxypropyl)thiamine diphosphate. 2-Oxobutanoate + Thiamin diphosphate <=> 2-(alpha-Hydroxypropyl)thiamine diphosphate + CO2 (R10996, EC 1.2.4.4). Catalysed by 2-oxoisovalerate dehydrogenase E1 component subunit alpha: TTHERM_00325580; 2-oxoisovalerate dehydrogenase E1 component subunit beta: TTHERM_00704010.
  2-(alpha-Hydroxypropyl)thiamine diphosphate <=> Enzyme N6-(S-propyldihydrolipoyl)lysine. 2-(alpha-Hydroxypropyl)thiamine diphosphate + Enzyme N6-(lipoyl)lysine <=> Enzyme N6-(S-propyldihydrolipoyl)lysine + Thiamin diphosphate (R10997, EC 1.2.4.4). Catalysed by 2-oxoisovalerate dehydrogenase E1 component subunit alpha: TTHERM_00325580; 2-oxoisovalerate dehydrogenase E1 component subunit beta: TTHERM_00704010.
  (S)-3-Methyl-2-oxopentanoic acid <=> [Dihydrolipoyllysine-residue (2-methylpropanoyl)transferase] S-(2-methylbutanoyl)dihydrolipoyllysine. (S)-3-Methyl-2-oxopentanoic acid + Enzyme N6-(lipoyl)lysine <=> [Dihydrolipoyllysine-residue (2-methylpropanoyl)transferase] S-(2-methylbutanoyl)dihydrolipoyllysine + CO2 (R04225, EC 1.2.4.4). Catalysed by 2-oxoisovalerate dehydrogenase E1 component subunit alpha: TTHERM_00325580; 2-oxoisovalerate dehydrogenase E1 component subunit beta: TTHERM_00704010.
  (S)-2-Methylbutanoyl-CoA <=> [Dihydrolipoyllysine-residue (2-methylpropanoyl)transferase] S-(2-methylbutanoyl)dihydrolipoyllysine. (S)-2-Methylbutanoyl-CoA + Enzyme N6-(dihydrolipoyl)lysine <=> CoA + [Dihydrolipoyllysine-residue (2-methylpropanoyl)transferase] S-(2-methylbutanoyl)dihydrolipoyllysine (R03174, EC 2.3.1.168). Catalysed by 2-oxoisovalerate dehydrogenase E2 component (dihydrolipoyl transacylase): TTHERM_00794540.
  D-Fructose <=> D-Fructose 6-phosphate. ATP + D-Fructose <=> ADP + D-Fructose 6-phosphate (R00760, EC 2.7.1.4). Catalysed by fructokinase: TTHERM_00052020.
  D-Fructose 1-phosphate <=> Glycerone phosphate. D-Fructose 1-phosphate <=> Glycerone phosphate + D-Glyceraldehyde (R02568, EC 4.1.2.13). Catalysed by fructose-bisphosphate aldolase, class I: TTHERM_00487090.
  alpha-D-Glucose <=> beta-D-Glucose (R01602, EC 5.1.3.3). Catalysed by aldose 1-epimerase: TTHERM_00566660.
  beta-D-Glucose <=> beta-D-Glucose 6-phosphate. ATP + beta-D-Glucose <=> ADP + beta-D-Glucose 6-phosphate (R01600, EC 2.7.1.2). Catalysed by glucokinase: TTHERM_00388400.
  beta-D-Glucose <=> beta-D-Glucose 6-phosphate. beta-D-Glucose + ADP <=> beta-D-Glucose 6-phosphate + AMP (R09086, EC 2.7.1.147). Catalysed by ADP-dependent glucokinase: TTHERM_00058840.
  CMP <=> Cytidine. CMP + H2O <=> Cytidine + Orthophosphate (R00511, EC 3.1.3.5, 3.1.3.91). Catalysed by 5'-nucleotidase: TTHERM_00077120, TTHERM_00105640, TTHERM_00149320; 7-methylguanosine nucleotidase: TTHERM_00144960.
  Cytidine <=> Uridine. Cytidine + H2O <=> Uridine + Ammonia (R01878, EC 3.5.4.5). Catalysed by cytidine deaminase: TTHERM_00389850.
  Uracil <=> Pseudouridine 5'-phosphate. Uracil + D-Ribose 5-phosphate <=> Pseudouridine 5'-phosphate + H2O (R01055, EC 4.2.1.70). Catalysed by pseudouridylate synthase: TTHERM_01344690.
  CMP <=> Cytidine. ATP + Cytidine <=> ADP + CMP (R00513, EC 2.7.1.48). Catalysed by uridine kinase: TTHERM_00716020, TTHERM_01205370.
  CMP <=> Cytidine. UTP + Cytidine <=> UDP + CMP (R00516). Catalysed by uridine kinase: TTHERM_00716020, TTHERM_01205370.
  CMP <=> Cytidine. GTP + Cytidine <=> GDP + CMP (R00517, EC 2.7.1.48). Catalysed by uridine kinase: TTHERM_00716020, TTHERM_01205370.
  CMP <=> Cytidine. dATP + Cytidine <=> dADP + CMP (R01548). Catalysed by uridine kinase: TTHERM_00716020, TTHERM_01205370.
  CMP <=> Cytidine. dGTP + Cytidine <=> dGDP + CMP (R02091). Catalysed by uridine kinase: TTHERM_00716020, TTHERM_01205370.
  CMP <=> Cytidine. dCTP + Cytidine <=> dCDP + CMP (R02371). Catalysed by uridine kinase: TTHERM_00716020, TTHERM_01205370.
  CMP <=> Cytidine. dUTP + Cytidine <=> dUDP + CMP (R02372). Catalysed by uridine kinase: TTHERM_00716020, TTHERM_01205370.
  CTP <=> CDP. CTP + H2O <=> CDP + Orthophosphate (R00569, EC 3.6.1.5). Catalysed by apyrase: TTHERM_00129300, TTHERM_00684480, TTHERM_01256510.
  CDP <=> CMP. ATP + CMP <=> ADP + CDP (R00512, EC 2.7.4.14). Catalysed by UMP-CMP kinase: TTHERM_00016460, TTHERM_00227210.
  CDP <=> CMP. CDP + H2O <=> CMP + Orthophosphate (R00514, EC 3.6.1.5). Catalysed by apyrase: TTHERM_00129300, TTHERM_00684480, TTHERM_01256510.
  dCTP <=> dCMP. dCTP + H2O <=> dCMP + Diphosphate (R01668, EC 3.6.1.12). Catalysed by dCTP diphosphatase: TTHERM_00522540.
  UTP <=> UDP. UTP + H2O <=> UDP + Orthophosphate (R00159, EC 3.6.1.5). Catalysed by apyrase: TTHERM_00129300, TTHERM_00684480, TTHERM_01256510.
  dUDP <=> dUMP. ATP + dUMP <=> ADP + dUDP (R02098, EC 2.7.4.9). Catalysed by dTMP kinase: TTHERM_00263130.
  dUMP <=> dCMP. dCMP + H2O <=> dUMP + Ammonia (R01663, EC 3.5.4.12). Catalysed by dCMP deaminase: TTHERM_00498180.
  L-Serine <=> L-Cysteine. L-Serine + Hydrogen sulfide <=> L-Cysteine + H2O (R00891, EC 4.2.1.22). Catalysed by cystathionine beta-synthase: TTHERM_00558300.
  L-Serine <=> 5,10-Methylenetetrahydromethanopterin. L-Serine + 5,6,7,8-Tetrahydromethanopterin <=> 5,10-Methylenetetrahydromethanopterin + Glycine + H2O (R09099, EC 2.1.2.1). Catalysed by glycine hydroxymethyltransferase: TTHERM_00193410, TTHERM_00463450.
  UDP-N-acetyl-alpha-D-glucosamine <=> Chitin. UDP-N-acetyl-alpha-D-glucosamine + Chitin <=> UDP + Chitin (R02335, EC 2.4.1.16). Catalysed by chitin synthase: TTHERM_00006080, TTHERM_00113030, TTHERM_00113040, TTHERM_00113050, TTHERM_00113060, TTHERM_00113090, TTHERM_00134900, TTHERM_00134910, TTHERM_00599940, TTHERM_00822150.
  Chitin <=> N-Acetyl-D-glucosamine. Chitin + H2O <=> N-Acetyl-D-glucosamine + Chitin (R01206, EC 3.2.1.14). Catalysed by basic endochitinase B: TTHERM_01433580.
  Chitin <=> Chitobiose. Chitin + H2O <=> Chitobiose + Chitin (R02334, EC 3.2.1.14). Catalysed by basic endochitinase B: TTHERM_01433580.
  Chitobiose <=> N-Acetyl-D-glucosamine. Chitobiose + H2O <=> 2 N-Acetyl-D-glucosamine (R00022, EC 3.2.1.52). Catalysed by hexosaminidase: TTHERM_00129820, TTHERM_00129830, TTHERM_00191450, TTHERM_00494870, TTHERM_01068140.
  Uroporphyrinogen I <=> Coproporphyrinogen I. Uroporphyrinogen I <=> Coproporphyrinogen I + 4 CO2 (R04972, EC 4.1.1.37). Catalysed by uroporphyrinogen decarboxylase: TTHERM_00047580.
  Heme O <=> Heme A. Heme O + H2O + 2 Acceptor <=> Heme A + 2 Reduced acceptor (R07412, EC 1.17.99.9). Catalysed by heme a synthase: TTHERM_00497120.
  Hydroxyproline <=> L-1-Pyrroline-3-hydroxy-5-carboxylate. Hydroxyproline + NAD+ <=> L-1-Pyrroline-3-hydroxy-5-carboxylate + NADH + H+ (R03291, EC 1.5.1.2). Catalysed by pyrroline-5-carboxylate reductase: TTHERM_00107210.
  Hydroxyproline <=> L-1-Pyrroline-3-hydroxy-5-carboxylate. Hydroxyproline + NADP+ <=> L-1-Pyrroline-3-hydroxy-5-carboxylate + NADPH + H+ (R03293, EC 1.5.1.2). Catalysed by pyrroline-5-carboxylate reductase: TTHERM_00107210.
  alpha-D-Ribose 1-phosphate <=> D-Ribose 5-phosphate (R01057, EC 5.4.2.2). Catalysed by phosphoglucomutase: TTHERM_00577080.
  UMP <=> Uridine. UMP + H2O <=> Uridine + Orthophosphate (R00963, EC 3.1.3.5). Catalysed by 5'-nucleotidase: TTHERM_00077120, TTHERM_00105640, TTHERM_00149320.
  UMP <=> Uridine. UTP + Uridine <=> UDP + UMP (R00967). Catalysed by uridine kinase: TTHERM_00716020, TTHERM_01205370.
  UMP <=> Uridine. GTP + Uridine <=> GDP + UMP (R00968, EC 2.7.1.48). Catalysed by uridine kinase: TTHERM_00716020, TTHERM_01205370.
  UMP <=> Uridine. ITP + Uridine <=> IDP + UMP (R00970). Catalysed by uridine kinase: TTHERM_00716020, TTHERM_01205370.
  UMP <=> Uridine. dGTP + Uridine <=> dGDP + UMP (R01880). Catalysed by uridine kinase: TTHERM_00716020, TTHERM_01205370.
  UMP <=> Uridine. dTTP + Uridine <=> dTDP + UMP (R02097). Catalysed by uridine kinase: TTHERM_00716020, TTHERM_01205370.
  UMP <=> Uridine. dCTP + Uridine <=> dCDP + UMP (R02327). Catalysed by uridine kinase: TTHERM_00716020, TTHERM_01205370.
  UMP <=> Uridine. dUTP + Uridine <=> dUDP + UMP (R02332). Catalysed by uridine kinase: TTHERM_00716020, TTHERM_01205370.
  Riboflavin <=> FMN. FMN + H2O <=> Riboflavin + Orthophosphate (R00548, EC 3.1.3.2). Catalysed by lysosomal acid phosphatase: TTHERM_000056049, TTHERM_00046899, TTHERM_00056060, TTHERM_000930818, TTHERM_00284180, TTHERM_00344269, TTHERM_00649220, TTHERM_00930850, TTHERM_01193550.
  Thiamin diphosphate <=> Thiamin triphosphate. Thiamin diphosphate + ADP <=> Thiamin triphosphate + AMP (R11319, EC 2.7.4.3). Catalysed by adenylate kinase: TTHERM_000569069, TTHERM_00227800, TTHERM_00455540, TTHERM_00558060, TTHERM_00727630, TTHERM_01001570.
  1-Phosphatidyl-D-myo-inositol <=> Inositol 1-phosphate. 1-Phosphatidyl-D-myo-inositol + H2O <=> Inositol 1-phosphate + 1,2-Diacyl-sn-glycerol (R03332, EC 3.1.4.11, 3.1.4.3, 4.6.1.13). Catalysed by phospholipase C: TTHERM_00279710, TTHERM_00417920, TTHERM_00417930, TTHERM_00417940, TTHERM_00467860, TTHERM_02563200; 1-phosphatidylinositol phosphodiesterase: TTHERM_000426139, TTHERM_00426140; phosphatidylinositol phospholipase C, delta: TTHERM_00238850; phosphatidylinositol phospholipase C, eta: TTHERM_00486470.
  myo-Inositol + CDP-diacylglycerol <=> 1-Phosphatidyl-D-myo-inositol. CDP-diacylglycerol + myo-Inositol <=> CMP + 1-Phosphatidyl-D-myo-inositol (R01802, EC 2.7.8.11). Catalysed by CDP-diacylglycerol--inositol 3-phosphatidyltransferase: TTHERM_00678350.
